Fatty Acid Degradation in an organism or community that the file does not name
Subsystem of gapfilled_cpd00067_c0 (C-CoMP-STC/GEM-mit1002), a genome-scale metabolic model of an organism or community that the file does not name. It holds 12 reactions and 17 genes.
The model file names no subsystems; reactions are grouped by the subsystem or pathway that their identifiers have in BiGG, VMH, KEGG or MetaCyc, so a group may be only a fragment of its pathway.

1. Octanoyl-CoA:oxygen 2-oxidoreductase (rxn02679_c0), EC 1.3.3.6, 1.3.99.-, 1.3.99.13
   FAD + H+ + Octanoyl-CoA <=> FADH2 + (2E)-Octenoyl-CoA  (cytosol)
   Genes: 2137 or 2784 or 1683 or 2233 or 2818 or 81

2. (S)-3-Hydroxybutanoyl-CoA:NAD+ oxidoreductase (rxn01451_c0), EC 1.1.1.211, 1.1.1.35
   NAD + (S)-3-Hydroxybutyryl-CoA <=> NADH + H+ + Acetoacetyl-CoA  (cytosol)
   Genes: 1681 or 1248 or 555 or 1273 or 555 or 2174 or 1681 or 1248 or 2481

3. Acetyl-CoA:acetyl-CoA C-acetyltransferase (rxn00178_c0), EC 2.3.1.9
   2 Acetyl-CoA <=> CoA + Acetoacetyl-CoA  (cytosol)
   Genes: 1607 or 1682 or 554 or 1247 or 1682

4. Lauroyl-CoA:(acceptor) 2,3-oxidoreductase (rxn02720_c0), EC 1.3.3.6, 1.3.99.-, 1.3.99.13
   FAD + H+ + Lauroyl-CoA <=> FADH2 + (2E)-Dodecenoyl-CoA  (cytosol)
   Genes: 2784 or 1683 or 2233 or 2818 or 81

5. Decanoyl-CoA:(acceptor) 2,3-oxidoreductase (rxn03253_c0), EC 1.3.3.6, 1.3.99.-, 1.3.99.13
   FAD + H+ + Decanoyl-CoA <=> FADH2 + (2E)-Decenoyl-CoA  (cytosol)
   Genes: 2137 or 2784 or 1683 or 2233 or 2818 or 81

6. Glutaryl-CoA:(acceptor) 2,3-oxidoreductase (decarboxylating) (rxn01802_c0), EC 1.3.99.7
   FAD + H+ + Glutaryl-CoA => CO2 + Crotonyl-CoA + FADH2  (cytosol)
   Genes: 2784 or 1683 or 2233 or 2818 or 81

7. Butanoyl-CoA:oxygen 2-oxidoreductase (rxn00872_c0), EC 1.3.3.6, 1.3.8.1, 1.3.99.-
   Crotonyl-CoA + FADH2 => FAD + H+ + Butyryl-CoA  (cytosol)
   Genes: 2784 or 1683 or 2233 or 2818 or 81 or 702

8. (S)-3-Hydroxybutanoyl-CoA hydro-lyase (rxn02167_c0), EC 4.2.1.-, 4.2.1.17, 4.2.1.55
   (S)-3-Hydroxybutyryl-CoA <=> H2O + Crotonyl-CoA  (cytosol)
   Genes: 1273 or 555 or 2174 or 1681 or 1248 or 2481

9. Tetradecanoyl-CoA:(acceptor) 2,3-oxidoreductase (rxn02803_c0), EC 1.3.3.6, 1.3.99.-, 1.3.99.13
   FAD + H+ + Myristoyl-CoA <=> FADH2 + (2E)-Tetradecenoyl-CoA  (cytosol)
   Genes: 2137 or 2784 or 1683 or 2233 or 2818 or 81

10. (S)-3-Hydroxybutanoyl-CoA 3-epimerase (rxn02345_c0), EC 5.1.2.3
   (S)-3-Hydroxybutyryl-CoA <=> (R)-3-Hydroxybutanoyl-CoA  (cytosol)
   Genes: 1681 or 1248 or 555

11. Palmitoyl-CoA:oxygen 2-oxidoreductase (rxn00946_c0), EC 1.3.3.6, 1.3.8.9, 1.3.99.-
   FAD + H+ + Palmitoyl-CoA <=> FADH2 + (2E)-Hexadecenoyl-CoA  (cytosol)
   Genes: 2137 or 2784 or 1683 or 2233 or 2818 or 81

12. Hexanoyl-CoA:(acceptor) 2,3-oxidoreductase (rxn03251_c0), EC 1.3.3.6, 1.3.8.1, 1.3.99.-
   FAD + H+ + Hexanoyl-CoA <=> FADH2 + (2E)-Hexenoyl-CoA  (cytosol)
   Genes: 2137 or 2784 or 1683 or 2233 or 2818 or 81 or 702